BY (cumbof/muODE): pyrimidine deoxyribonucleotides dephosphorylation
Organism: an organism or community that the file does not name
17 reactions and 3 genes.

1. NAD+ phosphohydrolase, EC 3.6.1.23, 3.6.1.9
   H2O + NAD → 2 H+ + AMP + Nicotinamide ribonucleotide  (cytosol)
   Genes: CM170637_1_2633 or CM170637_1_4714 or CM170637_1_661

2. FAD nucleotidohydrolase, EC 3.6.1.23, 3.6.1.9
   H2O + FAD → 2 H+ + AMP + FMN  (cytosol)
   Genes: CM170637_1_2633 or CM170637_1_4714 or CM170637_1_661

3. UDP-glucose glucophosphohydrolase, EC 3.6.1.23, 3.6.1.9
   H2O + UDP-glucose → 2 H+ + UMP + Glucose-1-phosphate  (cytosol)
   Genes: CM170637_1_2633 or CM170637_1_4714 or CM170637_1_661

4. GTP diphosphohydrolase (diphosphate-forming), EC 3.6.1.23, 3.6.1.9
   H2O + GTP → PPi + 2 H+ + GMP  (cytosol)
   Genes: CM170637_1_2633 or CM170637_1_4714 or CM170637_1_661

5. 3'-phosphoadenylyl-sulfate sulfohydrolase, EC 3.6.1.23, 3.6.1.9
   H2O + 3-phosphoadenylylsulfate → 2 H+ + Adenosine 3-5-bisphosphate + Sulfate  (cytosol)
   Genes: CM170637_1_2633 or CM170637_1_4714 or CM170637_1_661

6. Uridine triphosphate pyrophosphohydrolase, EC 3.6.1.23, 3.6.1.9
   H2O + UTP → PPi + 2 H+ + UMP  (cytosol)
   Genes: CM170637_1_2633 or CM170637_1_4714 or CM170637_1_661

7. Inosine 5'-triphosphate pyrophosphohydrolase, EC 3.6.1.23, 3.6.1.9
   H2O + ITP → PPi + 2 H+ + IMP  (cytosol)
   Genes: CM170637_1_2633 or CM170637_1_4714 or CM170637_1_661

8. dCDP nucleotidohydrolase, EC 3.6.1.9, 3.6.1.12, 3.6.1.65
   H2O + dCDP → Phosphate + 2 H+ + dCMP  (cytosol)
   Genes: CM170637_1_2633 or CM170637_1_4714

9. dCTP nucleotidohydrolase, EC 3.6.1.9, 3.6.1.12, 3.6.1.65
   H2O + dCTP → PPi + 2 H+ + dCMP  (cytosol)
   Genes: CM170637_1_2633 or CM170637_1_4714

10. 2'-Deoxyguanosine 5'-triphosphate diphosphohydrolase, EC 3.6.1.23, 3.6.1.9
   H2O + dGTP → PPi + 2 H+ + dGMP  (cytosol)
   Genes: CM170637_1_2633 or CM170637_1_4714 or CM170637_1_661

11. dUTP nucleotidohydrolase, EC 3.6.1.23, 3.6.1.9
   H2O + dUTP → PPi + 2 H+ + dUMP  (cytosol)
   Genes: CM170637_1_2633 or CM170637_1_4714 or CM170637_1_661

12. XTP pyrophosphohydrolase, EC 3.6.1.23, 3.6.1.9
   H2O + XTP → PPi + 2 H+ + XMP  (cytosol)
   Genes: CM170637_1_2633 or CM170637_1_4714 or CM170637_1_661

13. Deamino-NAD+ nucleotidohydrolase, EC 3.6.1.23, 3.6.1.9
   H2O + Deamido-NAD → 2 H+ + AMP + Nicotinate ribonucleotide  (cytosol)
   Genes: CM170637_1_2633 or CM170637_1_4714 or CM170637_1_661

14. Dephospho-CoA nucleotidohydrolase, EC 3.6.1.23, 3.6.1.9
   H2O + Dephospho-CoA → 2 H+ + AMP + Phosphopantetheine  (cytosol)
   Genes: CM170637_1_2633 or CM170637_1_4714 or CM170637_1_661

15. 2'-Deoxyinosine-5'-triphosphate pyrophosphohydrolase, EC 3.6.1.23, 3.6.1.9
   H2O + dITP → PPi + 2 H+ + dIMP  (cytosol)
   Genes: CM170637_1_2633 or CM170637_1_4714 or CM170637_1_661

16. Dinucleotide nucleotidohydrolase, EC 3.6.1.23, 3.6.1.9
   H2O + Dinucleotide → 2 Mononucleotide  (cytosol)
   Genes: CM170637_1_2633 or CM170637_1_4714 or CM170637_1_661

17. inosine triphosphate pyrophosphatase, EC 3.6.1.23, 3.6.1.9
   H2O + 6-Thioinosine-5'-triphosphate → PPi + H+ + 6-Thioinosine 5'-monophosphate  (cytosol)
   Genes: CM170637_1_2633 or CM170637_1_4714 or CM170637_1_661